Fatty acid elongation in Lactobacillus johnsonii
Subsystem of Lactobacillus johnsonii strain 117a (Tjmoutinho/Lactobacillus), a genome-scale metabolic model of Lactobacillus johnsonii. It holds 6 reactions and 1 gene.
The model file names no subsystems; reactions are grouped by the subsystem or pathway that their identifiers have in BiGG, VMH, KEGG or MetaCyc, so a group may be only a fragment of its pathway.

1. Hexanoyl-CoA:acetyl-CoA C-acyltransferase, EC 2.3.1.16
   Acetyl-CoA + Hexanoyl-CoA <-> CoA + 3-Oxooctanoyl-CoA  (cytosol)
   Genes: 33959_._336_._peg_._852

2. Octanoyl-CoA:acetyl-CoA C-acyltransferase, EC 2.3.1.16
   Acetyl-CoA + Octanoyl-CoA <-> CoA + 3-Oxodecanoyl-CoA  (cytosol)
   Genes: 33959_._336_._peg_._852

3. myristoyl-CoA:acetylCoA C-myristoyltransferase, EC 2.3.1.155, 2.3.1.16
   Acetyl-CoA + Myristoyl-CoA <-> CoA + 3-Oxopalmitoyl-CoA  (cytosol)
   Genes: 33959_._336_._peg_._852

4. Decanoyl-CoA:acetyl-CoA C-acyltransferase, EC 2.3.1.16
   Acetyl-CoA + Decanoyl-CoA <-> CoA + 3-Oxododecanoyl-CoA  (cytosol)
   Genes: 33959_._336_._peg_._852

5. butanoyl-CoA:acetyl-CoA C-butanoyltransferase, EC 2.3.1.16, 2.3.1.9
   Acetyl-CoA + Butyryl-CoA <-> CoA + 3-Oxohexanoyl-CoA  (cytosol)
   Genes: 33959_._336_._peg_._852 or 33959_._336_._peg_._852

6. Lauroyl-CoA:acetyl-CoA C-acyltransferase, EC 2.3.1.16
   Acetyl-CoA + Lauroyl-CoA <-> CoA + 3-Oxotetradecanoyl-CoA  (cytosol)
   Genes: 33959_._336_._peg_._852